One subsystem of 29332.0 (lanl/friendlyNets), a genome-scale metabolic model of Domibacillus aminovorans: 4 reactions and 19 genes.
The model file names no subsystems; reactions are grouped by the subsystem or pathway that their identifiers have in BiGG, VMH, KEGG or MetaCyc, so a group may be only a fragment of its pathway.

reaction | equation | compartment | EC | gene rule | PMID
2-phenylacetamide amidohydrolase | 2-Phenylacetamide + H2O + H+ <-> PACT + NH3 | cytosol | 3.5.1.4 | WP_018395584.1 or WP_018393409.1 | -
acetaldehyde:NAD+ oxidoreductase (CoA-acetylating) | NAD + CoA + Acetaldehyde <-> NADH + Acetyl-CoA + H+ | cytosol | 1.2.1.10 | WP_018393020.1 or WP_063974891.1 or WP_063975565.1 or WP_018394731.1 | -
4-hydroxy-2-oxopentanoate pyruvate-lyase (acetaldehyde-forming) | Pyruvate + Acetaldehyde <-> 4-Hydroxy-2-oxovalerate | cytosol | 4.1.3.39 | WP_018393052.1 or WP_018391979.1 | -
L-Phenylalanine:2-oxoglutarate aminotransferase | 2-Oxoglutarate + L-Phenylalanine <-> L-Glutamate + Phenylpyruvate | cytosol | 2.6.1.1, 2.6.1.5, 2.6.1.57 | ((WP_018393785.1 or WP_063974822.1) and (WP_018393785.1 or WP_063974822.1)) or WP_063974821.1 or WP_063974797.1 or WP_063974424.1 or WP_018393089.1 or WP_026221536.1 or WP_063974944.1 or WP_018394237.1 or WP_063974806.1 or WP_018392797.1 | -

Subsystem: Phenylalanine metabolism